One subsystem of outputB (diCenzo-GC/Tn-Core), a genome-scale metabolic model of an organism or community that the file does not name: 9 reactions and 6 genes.
The model file names no subsystems; reactions are grouped by the subsystem or pathway that their identifiers have in BiGG, VMH, KEGG or MetaCyc, so a group may be only a fragment of its pathway.

- NADP + 5-Amino-6--5-phosphoribitylaminouracil <-> H+ + NADPH + 5-Amino-6--5-phosphoribosylaminouracil in the cytosol. 5-amino-6-(5-phosphoribitylamino)uracil:NADP+ 1'-oxidoreductase (EC 1.1.1.193), encoded by smc01772.
- 3 H2O + GTP -> H+ + PPi + Formate + 2,5-Diamino-6-(5'-phosphoribosylamino)-4-pyrimidineone in the cytosol. GTP 7,8-8,9-dihydrolase (pyrophosphate-forming) (EC 3.5.4.25), encoded by smc00008.
- H+ + H2O + 2,5-Diamino-6-(5'-phosphoribosylamino)-4-pyrimidineone -> NH3 + 5-Amino-6--5-phosphoribosylaminouracil in the cytosol. 2,5-Diamino-6-hydroxy-4-(5-phosphoribosylamino)-pyrimidine (EC 3.5.4.26), encoded by smc01772 and smc01772.
- D-Ribulose5-phosphate -> H+ + Formate + 3-4-dihydroxy-2-butanone4-phosphate in the cytosol. 3,4-Dihydroxy-2-butanone 4-phosphate synthase (EC 4.1.99.12), encoded by smc00008 and smc00008.
- 4--1-D-Ribitylamino-5-aminouracil + 3-4-dihydroxy-2-butanone4-phosphate <-> H+ + 2 H2O + Phosphate + 6-7-Dimethyl-8--1-D-ribityllumazine in the cytosol. 6,7-Dimethyl-8-(1-D-ribityl)lumazine:6,7-dimethyl-8-(1-D-ribityl) (EC 2.5.1.78), encoded by smc01609 or smc01777.
- 2 6-7-Dimethyl-8--1-D-ribityllumazine -> Riboflavin + 4--1-D-Ribitylamino-5-aminouracil in the cytosol. 6,7-Dimethyl-8-(1-D-ribityl)lumazine:6,7-dimethyl-8-(1-D-ribityl) (EC 2.5.1.9), encoded by smc01773.
- ATP + Riboflavin <-> ADP + FMN in the cytosol. ATP:riboflavin 5'-phosphotransferase (EC 2.7.1.26), encoded by smc00909 and smc00909.
- ATP + FMN -> PPi + FAD in the cytosol. ATP:FMN adenylyltransferase (EC 2.7.7.2), encoded by smc00909 and smc00909.
- H2O + 5-Amino-6--5-phosphoribitylaminouracil -> H+ + Phosphate + 4--1-D-Ribitylamino-5-aminouracil in the cytosol. pyrimidine phosphatase (EC 3.1.3.-, 3.1.3.104), encoded by unknown gene.

Genes: smc01772, smc00909, smc00008, smc01609, smc01777, smc01773

Subsystem: Riboflavin metabolism